# Cardiolipin Biosynthesis CL(18:2(9Z,12Z)/22:5(7Z,10Z,13Z,16Z,19Z)/22:5(4Z,7Z,10Z,13Z,16Z)/18:4(6Z,9Z,12Z,15Z)) (SMP0218806)

Organism: Homo sapiens
Category: Metabolite Pathway / Metabolic

## Description
Cardiolipin (CL) is an important component of the inner mitochondrial membrane where it constitutes about 20% of the total lipid composition. It is essential for the optimal function of numerous enzymes that are involved in mitochondrial energy metabolism (Wikipedia). Cardiolipin biosynthesis occurs mainly in the mitochondria, but there also exists an alternative synthesis route for CDP-diacylglycerol that takes place in the endoplasmic reticulum. This second route may supplement this pathway. All membrane-localized enzymes are coloured dark green in the image. First, dihydroxyacetone phosphate (or glycerone phosphate) from glycolysis is used by the cytosolic enzyme glycerol-3-phosphate dehydrogenase [NAD(+)] to synthesize sn-glycerol 3-phosphate. Second, the mitochondrial outer membrane enzyme glycerol-3-phosphate acyltransferase esterifies an acyl-group to the sn-1 position of sn-glycerol 3-phosphate to form 1-acyl-sn-glycerol 3-phosphate (lysophosphatidic acid or LPA). Third, the enzyme 1-acyl-sn-glycerol-3-phosphate acyltransferase converts LPA into phosphatidic acid (PA or 1,2-diacyl-sn-glycerol 3-phosphate) by esterifying an acyl-group to the sn-2 position of the glycerol backbone. PA is then transferred to the inner mitochondrial membrane to continue cardiolipin synthesis. Fourth, magnesium-dependent phosphatidate cytidylyltransferase catalyzes the conversion of PA into CDP-diacylglycerol. Fifth, CDP-diacylglycerol--glycerol-3-phosphate 3-phosphatidyltransferase synthesizes phosphatidylglycerophosphate (PGP). Sixth, phosphatidylglycerophosphatase and protein-tyrosine phosphatase dephosphorylates PGP to form phosphatidylglycerol (PG). Last, cardiolipin synthase catalyzes the synthesis of cardiolipin by transferring a phosphatidyl group from a second CDP-diacylglycerol to PG. It requires a divalent metal cation cofactor.